One subsystem of 1127122.3 (emmamglass/PATHGENN), a genome-scale metabolic model of Helicobacter pylori XZ274: 3 reactions and 4 genes.
The model file names no subsystems; reactions are grouped by the subsystem or pathway that their identifiers have in BiGG, VMH, KEGG or MetaCyc, so a group may be only a fragment of its pathway.
The model names genes by KEGG entries, such as sri:SELR_26530. These are probably homologs, not this organism's own genes.

1. Phosphatidylglycerol:Membrane-Derived-Oligosaccharide-D-Glucose Glycerophosphotransferase, EC 2.7.8.20
   Phosphatidylglycerol + Diglucosyl-diacylglycerol <-> Glycerophosphoglycoglycerolipid + 1,2-Diacyl-sn-glycerol  (cytosol)
   Genes: sri:SELR_26530 or vrm:44547418_00016

2. UDPglucose:1,2-diacylglycerol 3-D-glucosyltransferase, EC 2.4.1.157, 2.4.1.336
   UDP-glucose + 1,2-Diacyl-sn-glycerol <-> Glcbeta1->3acyl2Gro + UDP  (cytosol)
   Genes: mpz:Marpi_0366

3. ATP:1,2-diacylglycerol 3-phosphotransferase, EC 2.7.1.107
   ATP + 1,2-Diacyl-sn-glycerol <-> 1,2-diacyl-sn-glycerol 3-phosphate + ADP + H+  (cytosol)
   Genes: hhr:HPSH417_03360

Genes: sri:SELR_26530, vrm:44547418_00016, mpz:Marpi_0366, hhr:HPSH417_03360

Subsystem: Glycerolipid metabolism